A KEGG organism pathway
Organism: Betaproteobacteria bacterium UKL13-2 (Prokaryotes > Bacteria > Betaproteobacteria > unclassified Betaproteobacteria) (part 5 of 7)
The steps and any description are KEGG's general ones. This genome's genes are matched to them by orthology.

[Further reactions]
- 3-Oxo-OPC6-CoA <=> OPC4-CoA. OPC4-CoA + Acetyl-CoA <=> CoA + 3-Oxo-OPC6-CoA (R07895, EC 2.3.1.16). Catalysed by acetyl-CoA acyltransferase: AEM42_14425.
- 3-Oxo-OPC4-CoA <=> (+)-7-Isojasmonic acid CoA. (+)-7-Isojasmonic acid CoA + Acetyl-CoA <=> CoA + 3-Oxo-OPC4-CoA (R07899, EC 2.3.1.16). Catalysed by acetyl-CoA acyltransferase: AEM42_14425.
- Pyruvate <=> Phosphoenolpyruvate. ATP + Pyruvate + H2O <=> AMP + Phosphoenolpyruvate + Orthophosphate (R00199, EC 2.7.9.2). Catalysed by pyruvate, water dikinase: AEM42_05390.
- Acetoacetyl-CoA <=> (R)-3-Hydroxybutanoyl-CoA. (R)-3-Hydroxybutanoyl-CoA + NADP+ <=> Acetoacetyl-CoA + NADPH + H+ (R01977, EC 1.1.1.36). Catalysed by acetoacetyl-CoA reductase: AEM42_09700, AEM42_09705.
- 2-Oxoglutarate <=> L-Glutamate. L-Glutamate + NADP+ + H2O <=> 2-Oxoglutarate + Ammonia + NADPH + H+ (R00248, EC 1.4.1.13). Catalysed by glutamate synthase (NADPH) large chain: AEM42_03425; glutamate synthase (NADPH) small chain: gltD (AEM42_03420).
- 5'-Methylthioadenosine <=> S-Methyl-5-thio-D-ribose 1-phosphate. 5'-Methylthioadenosine + Orthophosphate <=> Adenine + S-Methyl-5-thio-D-ribose 1-phosphate (R01402, EC 2.4.2.28). Catalysed by purine-nucleoside/S-methyl-5'-thioadenosine phosphorylase / adenosine deaminase: AEM42_09685.
- S-Methyl-5-thio-D-ribose 1-phosphate <=> S-Methyl-5-thio-D-ribulose 1-phosphate (R04420, EC 5.3.1.23). Catalysed by methylthioribose-1-phosphate isomerase: AEM42_05455.
- Uroporphyrinogen III <=> Precorrin 2. 2 S-Adenosyl-L-methionine + Uroporphyrinogen III <=> 2 S-Adenosyl-L-homocysteine + Precorrin 2 (R03194, EC 2.1.1.107). Catalysed by uroporphyrin-III C-methyltransferase: AEM42_01165.
- 5-Aminopentanoate <=> 5-Oxopentanoate. 5-Aminopentanoate + 2-Oxoglutarate <=> 5-Oxopentanoate + L-Glutamate (R02274, EC 2.6.1.48). Catalysed by 4-aminobutyrate aminotransferase / (S)-3-amino-2-methylpropionate transaminase / 5-aminovalerate transaminase: AEM42_01370.
- 5-Oxopentanoate <=> Glutarate. 5-Oxopentanoate + NAD+ + H2O <=> Glutarate + NADH + H+ (R02401, EC 1.2.1.20). Catalysed by succinate-semialdehyde dehydrogenase / glutarate-semialdehyde dehydrogenase: AEM42_01375.
- Glutaryl-CoA <=> Crotonoyl-CoA. Glutaryl-CoA + Electron-transferring flavoprotein <=> Crotonoyl-CoA + Reduced electron-transferring flavoprotein + CO2 (R02488, EC 1.3.8.6). Catalysed by glutaryl-CoA dehydrogenase: AEM42_06385.
- L-2-Aminoadipate 6-semialdehyde <=> L-2-Aminoadipate (R13037). Catalysed by L-aminoadipate-semialdehyde dehydrogenase: AEM42_12640.
- 2-Phosphoglycolate <=> Glycolate. 2-Phosphoglycolate + H2O <=> Glycolate + Orthophosphate (R01334, EC 3.1.3.18). Catalysed by phosphoglycolate phosphatase: AEM42_07345, AEM42_14535.
- Glycolate + Oxygen <=> Glyoxylate + Hydrogen peroxide (R00475, EC 1.1.3.15). Catalysed by glycolate dehydrogenase FAD-linked subunit: AEM42_06445, AEM42_14325; glycolate dehydrogenase FAD-binding subunit: glcE (AEM42_14320); glycolate dehydrogenase iron-sulfur subunit: glcF (AEM42_14315).
- Glyoxylate + L-Glutamate <=> 2-Oxoglutarate + Glycine. Glycine + 2-Oxoglutarate <=> Glyoxylate + L-Glutamate (R00372, EC 2.6.1.44). Catalysed by alanine-glyoxylate transaminase / serine-glyoxylate transaminase / serine-pyruvate transaminase: AEM42_08580.
- Glyoxylate <=> Glycine. L-Alanine + Glyoxylate <=> Pyruvate + Glycine (R00369, EC 2.6.1.44). Catalysed by alanine-glyoxylate transaminase / serine-glyoxylate transaminase / serine-pyruvate transaminase: AEM42_08580.
- Hydroxypyruvate <=> D-Glycerate. D-Glycerate + NADP+ <=> Hydroxypyruvate + NADPH + H+ (R01392, EC 1.1.1.79, 1.1.1.81). Catalysed by glyoxylate/hydroxypyruvate/2-ketogluconate reductase: AEM42_04140; glyoxylate/hydroxypyruvate reductase: AEM42_13490.
- D-Ribulose 1-phosphate <=> Glycerone phosphate. D-Ribulose 1-phosphate <=> Glycerone phosphate + Glycolaldehyde (R12696, EC 4.1.2.17). Catalysed by L-fuculose-phosphate aldolase: AEM42_05450.
- Demethylmenaquinol <=> Menaquinol. Demethylmenaquinol + S-Adenosyl-L-methionine <=> Menaquinol + S-Adenosyl-L-homocysteine (R09736, EC 2.1.1.163). Catalysed by demethylmenaquinone methyltransferase / 2-methoxy-6-polyprenyl-1,4-benzoquinol methylase: AEM42_01825.
- Cob(II)yrinate a,c diamide <=> Adenosyl cobyrinate a,c diamide. 2 ATP + 2 Cob(II)yrinate a,c diamide + [Reduced NADPH---hemoprotein reductase] <=> 2 Triphosphate + 2 Adenosyl cobyrinate a,c diamide + [Oxidized NADPH---hemoprotein reductase] (R12184, EC 2.5.1.17). Catalysed by cob(I)alamin adenosyltransferase: AEM42_06790.
- Phenylacetic acid <=> Phenylacetyl-CoA. ATP + Phenylacetic acid + CoA <=> AMP + Diphosphate + Phenylacetyl-CoA (R02539, EC 6.2.1.30). Catalysed by phenylacetate-CoA ligase: AEM42_06590.
- 2-(1,2-Epoxy-1,2-dihydrophenyl)acetyl-CoA <=> 2-Oxepin-2(3H)-ylideneacetyl-CoA (R09837, EC 5.3.3.18). Catalysed by 2-(1,2-epoxy-1,2-dihydrophenyl)acetyl-CoA isomerase: AEM42_08065.
- 3-Oxo-5,6-dehydrosuberyl-CoA <=> 5-Carboxy-2-pentenoyl-CoA. 3-Oxo-5,6-dehydrosuberyl-CoA + CoA <=> 5-Carboxy-2-pentenoyl-CoA + Acetyl-CoA (R09839, EC 2.3.1.223). Catalysed by 2-(1,2-epoxy-1,2-dihydrophenyl)acetyl-CoA isomerase: AEM42_08065.
- 5-Carboxy-2-pentenoyl-CoA <=> (3S)-3-Hydroxyadipyl-CoA. 5-Carboxy-2-pentenoyl-CoA + H2O <=> (3S)-3-Hydroxyadipyl-CoA (R06942, EC 4.2.1.17). Catalysed by 3-hydroxyacyl-CoA dehydrogenase / enoyl-CoA hydratase / 3-hydroxybutyryl-CoA epimerase: AEM42_14450.
- (3S)-3-Hydroxyadipyl-CoA <=> 3-Oxoadipyl-CoA. (3S)-3-Hydroxyadipyl-CoA + NAD+ <=> 3-Oxoadipyl-CoA + NADH + H+ (R06941, EC 1.1.1.35). Catalysed by 3-hydroxyacyl-CoA dehydrogenase / enoyl-CoA hydratase / 3-hydroxybutyryl-CoA epimerase: AEM42_14450.
- 3-Oxoadipyl-CoA <=> Succinyl-CoA. Succinyl-CoA + Acetyl-CoA <=> CoA + 3-Oxoadipyl-CoA (R00829, EC 2.3.1.16). Catalysed by acetyl-CoA acyltransferase: AEM42_14425.
- Coproporphyrin III <=> Fe-coproporphyrin III. Fe-coproporphyrin III + 2 H+ <=> Coproporphyrin III + Fe2+ (R11329, EC 4.99.1.9). Catalysed by protoporphyrin/coproporphyrin ferrochelatase: AEM42_11585.
- Oxaloacetate <=> L-Aspartate. L-Aspartate + 2-Oxoglutarate <=> Oxaloacetate + L-Glutamate (R00355, EC 2.6.1.1). Catalysed by aspartate aminotransferase: AEM42_08550.
- Anthraniloyl-CoA <=> 2-Methylquinolin-4-ol. Anthraniloyl-CoA + 2 Malonyl-CoA <=> 2-Methylquinolin-4-ol + 3 CO2 + 3 CoA (R12049, EC 2.3.1.-). Catalysed by acyl carrier protein: AEM42_07400.
- Indoleglycerol phosphate <=> Indole. Indoleglycerol phosphate <=> Indole + D-Glyceraldehyde 3-phosphate (R02340, EC 4.2.1.20). Catalysed by tryptophan synthase alpha chain: AEM42_06275; tryptophan synthase beta chain: AEM42_06270.
- Nitrite <=> Nitric oxide. Nitric oxide + H2O + Ferricytochrome c <=> Nitrite + Ferrocytochrome c + H+ (R00783, EC 1.7.2.1). Catalysed by nitrite reductase (NO-forming): AEM42_05515.
- Nitrite <=> Nitric oxide. Nitric oxide + H2O + Oxidized azurin <=> Nitrite + Reduced azurin + H+ (R00785, EC 1.7.2.1). Catalysed by nitrite reductase (NO-forming): AEM42_05515.
- Acetate <=> Acetyl-CoA. ATP + Acetate + CoA <=> AMP + Diphosphate + Acetyl-CoA (R00235, EC 6.2.1.1). Catalysed by acetyl-CoA synthetase: AEM42_13155, AEM42_13165.
- L-Gulonate <=> L-Gulono-1,4-lactone. L-Gulono-1,4-lactone + H2O <=> L-Gulonate (R02933, EC 3.1.1.17). Catalysed by gluconolactonase: AEM42_02525.
- 5,10-Methylenetetrahydrofolate <=> 5-Methyltetrahydrofolate. 5-Methyltetrahydrofolate + NAD+ <=> 5,10-Methylenetetrahydrofolate + NADH + H+ (R07168, EC 1.5.1.54). Catalysed by methylenetetrahydrofolate reductase (NADH): AEM42_13750.
- Thiamin monophosphate <=> Thiamine. Thiamin monophosphate + H2O <=> Thiamine + Orthophosphate (R02135, EC 3.1.3.100). Catalysed by ribosome biogenesis GTPase / thiamine phosphate phosphatase: AEM42_06705.
- 2-trans,6-trans-Farnesal <=> Farnesoic acid. 2-trans,6-trans-Farnesal + NAD+ + H2O <=> Farnesoic acid + NADH + H+ (R08146, EC 1.2.1.3). Catalysed by aldehyde dehydrogenase (NAD+): AEM42_10800.
- (S)-Malate <=> Glyoxylate. (S)-Malate + CoA <=> Acetyl-CoA + H2O + Glyoxylate (R00472, EC 2.3.3.9). Catalysed by malate synthase: AEM42_04285.
- Maleamate <=> Maleic acid. Maleic acid + Ammonia <=> Maleamate + H2O (R03540, EC 3.5.1.107). Catalysed by maleamate amidohydrolase: AEM42_06380.
- L-Threonine <=> 2-Oxobutanoate. L-Threonine <=> 2-Oxobutanoate + Ammonia (R00996, EC 4.3.1.19). Catalysed by threonine dehydratase: AEM42_01185, AEM42_05435, AEM42_11070.
- 7,8-Dihydroneopterin 3'-triphosphate <=> 6-Pyruvoyltetrahydropterin. 7,8-Dihydroneopterin 3'-triphosphate <=> 6-Pyruvoyltetrahydropterin + Triphosphate (R04286, EC 4.2.3.12). Catalysed by 6-pyruvoyltetrahydropterin/6-carboxytetrahydropterin synthase: AEM42_11750.
- L-Serine <=> O-Acetyl-L-serine. L-Serine + Acetyl-CoA <=> O-Acetyl-L-serine + CoA (R00586, EC 2.3.1.30). Catalysed by serine O-acetyltransferase: AEM42_13540.
- Ammonia <=> L-Glutamine. ATP + L-Glutamate + Ammonia <=> ADP + Orthophosphate + L-Glutamine (R00253, EC 6.3.1.2). Catalysed by glutamine synthetase: AEM42_01355.
- (2R)-3-Sulfolactate <=> 3-Sulfopyruvate. (2R)-3-Sulfolactate + NAD+ <=> 3-Sulfopyruvate + NADH + H+ (R07136, EC 1.1.1.37). Catalysed by malate dehydrogenase: AEM42_06000.
- N-Acetylornithine <=> L-Ornithine. N-Acetylornithine + L-Glutamate <=> L-Ornithine + N-Acetyl-L-glutamate (R02282, EC 2.3.1.35). Catalysed by glutamate N-acetyltransferase / amino-acid N-acetyltransferase: argJ.
- 3-Oxopropanoate <=> Acetyl-CoA. 3-Oxopropanoate + CoA + NAD+ <=> Acetyl-CoA + CO2 + NADH + H+ (R00705, EC 1.2.1.18, 1.2.1.27). Catalysed by malonate-semialdehyde dehydrogenase (acetylating) / methylmalonate-semialdehyde dehydrogenase: AEM42_09595.
- 3-Oxopropanoate <=> Acetyl-CoA. 3-Oxopropanoate + CoA + NADP+ <=> Acetyl-CoA + CO2 + NADPH + H+ (R00706, EC 1.2.1.18). Catalysed by malonate-semialdehyde dehydrogenase (acetylating) / methylmalonate-semialdehyde dehydrogenase: AEM42_09595.
- O-Phospho-L-homoserine <=> L-Threonine. O-Phospho-L-homoserine + H2O <=> L-Threonine + Orthophosphate (R01466, EC 4.2.3.1). Catalysed by threonine synthase: AEM42_09835.
- Acetoacetate <=> (R)-3-Hydroxybutanoate. (R)-3-Hydroxybutanoate + NAD+ <=> Acetoacetate + NADH + H+ (R01361, EC 1.1.1.30). Catalysed by 3-hydroxybutyrate dehydrogenase: AEM42_05400.
- L-Serine <=> Pyruvate. L-Serine <=> Pyruvate + Ammonia (R00220, EC 4.3.1.17, 4.3.1.19). Catalysed by L-serine dehydratase: AEM42_00025; threonine dehydratase: AEM42_01185, AEM42_05435, AEM42_11070.
- 3-Aminopropanal <=> beta-Alanine. 3-Aminopropanal + NAD+ + H2O <=> beta-Alanine + NADH + H+ (R00904, EC 1.2.1.3). Catalysed by aldehyde dehydrogenase (NAD+): AEM42_10800.
- 8-Amino-7-(carboxyamino)nonanoate <=> Dethiobiotin. 8-Amino-7-(carboxyamino)nonanoate + ATP <=> Dethiobiotin + ADP + Orthophosphate (R12934, EC 6.3.3.3). Catalysed by dethiobiotin synthetase: AEM42_13910.
- CDP-4-dehydro-6-deoxy-D-glucose <=> CDP-4-dehydro-3,6-dideoxy-D-glucose. CDP-4-dehydro-3,6-dideoxy-D-glucose + NAD+ + H2O <=> CDP-4-dehydro-6-deoxy-D-glucose + NADH + H+ (R03391, EC 1.17.1.1). Catalysed by CDP-4-dehydro-6-deoxyglucose reductase, E3: AEM42_00950.
- CDP-4-dehydro-6-deoxy-D-glucose <=> CDP-4-dehydro-3,6-dideoxy-D-glucose. CDP-4-dehydro-3,6-dideoxy-D-glucose + NADP+ + H2O <=> CDP-4-dehydro-6-deoxy-D-glucose + NADPH + H+ (R03392, EC 1.17.1.1). Catalysed by CDP-4-dehydro-6-deoxyglucose reductase, E3: AEM42_00950.
- gamma-Carotene <=> 1'-Hydroxy-gamma-carotene. gamma-Carotene + H2O <=> 1'-Hydroxy-gamma-carotene (R07516, EC 4.2.1.131). Catalysed by carotenoid 1,2-hydratase: AEM42_07450.
- 1'-Hydroxy-1',2'-dihydro-beta,psi-caroten-4'-one <=> Thiothece-474. 1'-Hydroxy-1',2'-dihydro-beta,psi-caroten-4'-one + S-Adenosyl-L-methionine <=> Thiothece-474 + S-Adenosyl-L-homocysteine (R12753, EC 2.1.1.210). Catalysed by demethylspheroidene O-methyltransferase: AEM42_07465.
- 1D-myo-Inositol 3-phosphate <=> myo-Inositol. 1D-myo-Inositol 3-phosphate + H2O <=> myo-Inositol + Orthophosphate (R01187, EC 3.1.3.25). Catalysed by myo-inositol-1(or 4)-monophosphatase: AEM42_00745, AEM42_13550.
- gamma-L-Glutamylputrescine <=> gamma-Glutamyl-gamma-aminobutyraldehyde. gamma-L-Glutamylputrescine + H2O + Oxygen <=> gamma-Glutamyl-gamma-aminobutyraldehyde + Ammonia + Hydrogen peroxide (R07415, EC 1.4.3.-). Catalysed by gamma-glutamylputrescine oxidase: AEM42_01345.
- (S)-Malate <=> Pyruvate + CO2. (S)-Malate + NADP+ <=> Pyruvate + CO2 + NADPH + H+ (R00216, EC 1.1.1.40). Catalysed by malate dehydrogenase (oxaloacetate-decarboxylating)(NADP+): AEM42_06200.
- Sulfate <=> Adenylyl sulfate. ATP + Sulfate <=> Diphosphate + Adenylyl sulfate (R00529, EC 2.7.7.4). Catalysed by sulfate adenylyltransferase subunit 1: AEM42_10550; sulfate adenylyltransferase subunit 2: AEM42_10555.
- Adenylyl sulfate <=> 3'-Phosphoadenylyl sulfate. ATP + Adenylyl sulfate <=> ADP + 3'-Phosphoadenylyl sulfate (R00509, EC 2.7.1.25). Catalysed by adenylylsulfate kinase: AEM42_12805.
- UDP-alpha-D-galactose <=> UDP-glucose. UDP-glucose <=> UDP-alpha-D-galactose (R00291, EC 5.1.3.2). Catalysed by UDP-glucose 4-epimerase: AEM42_12710.
- 1-Acyl-sn-glycerol 3-phosphate <=> Phosphatidate. Phosphatidate + CoA <=> 1-Acyl-sn-glycerol 3-phosphate + Acyl-CoA (R02241, EC 2.3.1.51). Catalysed by 1-acyl-sn-glycerol-3-phosphate acyltransferase: AEM42_03480, AEM42_14620.
- 1,2-Diacyl-sn-glycerol <=> Triacylglycerol. Triacylglycerol + CoA <=> 1,2-Diacyl-sn-glycerol + Acyl-CoA (R02251, EC 2.3.1.20). Catalysed by wax synthase / diacylglycerol O-acyltransferase: AEM42_11060.
- 2,5-Dioxopentanoate <=> 2-Oxoglutarate. 2,5-Dioxopentanoate + NADP+ + H2O <=> 2-Oxoglutarate + NADPH + H+ (R00264, EC 1.2.1.3). Catalysed by aldehyde dehydrogenase (NAD+): AEM42_10800.
- (S)-1-Pyrroline-5-carboxylate <=> L-Proline. L-Proline + NAD+ <=> (S)-1-Pyrroline-5-carboxylate + NADH + H+ (R01248, EC 1.5.1.2). Catalysed by pyrroline-5-carboxylate reductase: AEM42_02165.
- 3-(Methylthio)propanoyl-CoA <=> 3-(Methylthio)acryloyl-CoA. 3-(Methylthio)propanoyl-CoA + Acceptor <=> 3-(Methylthio)acryloyl-CoA + Reduced acceptor (R11130, EC 1.3.99.41). Catalysed by 3-(methylsulfanyl)propanoyl-CoA dehydrogenase: AEM42_09760.
- Prephenate <=> Phenylpyruvate. Prephenate <=> Phenylpyruvate + H2O + CO2 (R01373, EC 4.2.1.51). Catalysed by chorismate mutase / prephenate dehydratase: AEM42_09985.
- Phenylpyruvate <=> L-Phenylalanine. L-Phenylalanine + 2-Oxoglutarate <=> Phenylpyruvate + L-Glutamate (R00694, EC 2.6.1.1, 2.6.1.9). Catalysed by aspartate aminotransferase: AEM42_08550; histidinol-phosphate aminotransferase: AEM42_03605, AEM42_09980.
- L-Arogenate <=> L-Phenylalanine. L-Arogenate <=> L-Phenylalanine + H2O + CO2 (R00691, EC 4.2.1.51). Catalysed by chorismate mutase / prephenate dehydratase: AEM42_09985.
- gamma-L-Glutamyl-L-cysteine <=> Glutathione. ATP + gamma-L-Glutamyl-L-cysteine + Glycine <=> ADP + Orthophosphate + Glutathione (R00497, EC 6.3.2.3). Catalysed by glutathione synthase: AEM42_00875.
- Betaine aldehyde <=> Betaine. Betaine aldehyde + NAD+ + H2O <=> Betaine + NADH + 2 H+ (R02565, EC 1.2.1.8). Catalysed by betaine-aldehyde dehydrogenase: AEM42_02890.
- Betaine aldehyde <=> Betaine. Betaine aldehyde + NADP+ + H2O <=> Betaine + NADPH + 2 H+ (R02566, EC 1.2.1.8). Catalysed by betaine-aldehyde dehydrogenase: AEM42_02890.
- D-Glucose 1-phosphate <=> D-Glucose 6-phosphate (R08639, EC 5.4.2.2). Catalysed by phosphomannomutase / phosphoglucomutase: AEM42_07000.
- Hexadecanoic acid <=> Palmitoyl-CoA. ATP + Hexadecanoic acid + CoA <=> AMP + Palmitoyl-CoA + Diphosphate (R01280, EC 6.2.1.3). Catalysed by long-chain-fatty-acid---CoA ligase: AEM42_09160, AEM42_11045, AEM42_14445.
- Ubiquinone + NADH + H+ => Ubiquinol + NAD+. Ubiquinone + NADH + H+ + 4 H+ <=> Ubiquinol + NAD+ + 4 H+ (R11945, EC 7.1.1.2). Catalysed by NADH-quinone oxidoreductase subunit A: AEM42_11870; NADH-quinone oxidoreductase subunit B: AEM42_11865; NADH-quinone oxidoreductase subunit C: AEM42_11860; NADH-quinone oxidoreductase subunit D: AEM42_11855; NADH-quinone oxidoreductase subunit E: AEM42_11850; NADH-quinone oxidoreductase subunit F: AEM42_11845; NADH-quinone oxidoreductase subunit H: AEM42_11835; NADH-quinone oxidoreductase subunit I: AEM42_11830; NADH-quinone oxidoreductase subunit K: AEM42_11820; NADH-quinone oxidoreductase subunit L: AEM42_11815; NADH-quinone oxidoreductase subunit M: AEM42_11810; NADH-quinone oxidoreductase subunit N: AEM42_11805.
- D-Ribose 5-phosphate <=> 5-Phospho-alpha-D-ribose 1-diphosphate. ATP + D-Ribose 5-phosphate <=> AMP + 5-Phospho-alpha-D-ribose 1-diphosphate (R01049, EC 2.7.6.1). Catalysed by ribose-phosphate pyrophosphokinase: AEM42_00555, AEM42_03885.
- Thiosulfate <=> Sulfate. Thiosulfate + 5 H2O + 8 Ferricytochrome c <=> 2 Sulfate + 8 Ferrocytochrome c + 10 H+ (R10151). Catalysed by L-cysteine S-thiosulfotransferase: AEM42_01640, AEM42_07770, AEM42_08040; L-cysteine S-thiosulfotransferase: AEM42_01625, AEM42_07775; S-sulfosulfanyl-L-cysteine sulfohydrolase: AEM42_07790; sulfane dehydrogenase subunit SoxC: AEM42_07745; sulfur-oxidizing protein SoxY: AEM42_01630, AEM42_07755; sulfur-oxidizing protein SoxZ: AEM42_01635, AEM42_07760; S-disulfanyl-L-cysteine oxidoreductase SoxD: AEM42_07750.
- Hydrogen sulfide <=> Sulfur. Hydrogen sulfide + 2 Ferricytochrome c <=> Sulfur + 2 Ferrocytochrome c + 2 H+ (R09499, EC 1.8.2.3). Catalysed by sulfide dehydrogenase [flavocytochrome c] flavoprotein chain: AEM42_05195; cytochrome subunit of sulfide dehydrogenase: AEM42_05190.
- 2-Oxoadipate <=> Glutaryl-CoA. 2-Oxoadipate + CoA + NAD+ <=> Glutaryl-CoA + CO2 + NADH + H+ (R01933, EC 1.2.1.-). Catalysed by dihydrolipoyl dehydrogenase: AEM42_06135, AEM42_07905; 2-oxoglutarate dehydrogenase E2 component (dihydrolipoamide succinyltransferase): AEM42_06125.
- Malonyl-[acyl-carrier protein] + Hexadecanoyl-[acp] <=> 3-Oxostearoyl-[acp]. Hexadecanoyl-[acp] + Malonyl-[acyl-carrier protein] <=> 3-Oxostearoyl-[acp] + Acyl-carrier protein + CO2 (R07762, EC 2.3.1.179). Catalysed by 3-oxoacyl-[acyl-carrier-protein] synthase II: AEM42_07405.
- 3-Oxostearoyl-[acp] <=> (3R)-3-Hydroxyoctadecanoyl-[acyl-carrier protein]. 3-Oxostearoyl-[acp] + NADPH + H+ <=> (3R)-3-Hydroxyoctadecanoyl-[acyl-carrier protein] + NADP+ (R07763, EC 1.1.1.100). Catalysed by 3-oxoacyl-[acyl-carrier protein] reductase: fabG.
- (3R)-3-Hydroxyoctadecanoyl-[acyl-carrier protein] <=> (2E)-Octadecenoyl-[acp]. (3R)-3-Hydroxyoctadecanoyl-[acyl-carrier protein] <=> (2E)-Octadecenoyl-[acp] + H2O (R07764, EC 2.3.1.-, 4.2.1.-). Catalysed by 3-hydroxyacyl-[acyl-carrier-protein] dehydratase: AEM42_12375.
- (2E)-Octadecenoyl-[acp] <=> Octadecanoyl-[acyl-carrier protein]. (2E)-Octadecenoyl-[acp] + NADH + H+ <=> Octadecanoyl-[acyl-carrier protein] + NAD+ (R07765, EC 1.3.1.9). Catalysed by enoyl-[acyl-carrier protein] reductase I: AEM42_08845.
- CoA <=> Acyl-carrier protein. CoA + Apo-[acyl-carrier protein] <=> Adenosine 3',5'-bisphosphate + Acyl-carrier protein (R01625, EC 2.7.8.7). Catalysed by holo-[acyl-carrier protein] synthase: AEM42_10610.
- Acetyl-CoA <=> Malonyl-CoA. Malonyl-CoA <=> Acetyl-CoA + CO2 (R00233, EC 4.1.1.9). Catalysed by malonyl-CoA decarboxylase: AEM42_05110.
- Acetoacetyl-CoA <=> Acetoacetate. ATP + Acetoacetate + CoA <=> AMP + Diphosphate + Acetoacetyl-CoA (R01357, EC 6.2.1.16). Catalysed by acetoacetyl-CoA synthetase: AEM42_05405.
- (S)-3-Hydroxybutanoyl-CoA <=> (R)-3-Hydroxybutanoyl-CoA (R03276, EC 5.1.2.3). Catalysed by 3-hydroxyacyl-CoA dehydrogenase / enoyl-CoA hydratase / 3-hydroxybutyryl-CoA epimerase: AEM42_14450.
- (R)-3-Hydroxybutanoyl-CoA <=> Poly-beta-hydroxybutyrate. n (R)-3-Hydroxybutanoyl-CoA <=> Poly-beta-hydroxybutyrate + n CoA (R04254, EC 2.3.1.304). Catalysed by poly[(R)-3-hydroxyalkanoate] polymerase subunit PhaC: AEM42_09695.
- Poly-beta-hydroxybutyrate <=> (R)-3-((R)-3-Hydroxybutanoyloxy)butanoate. Poly-beta-hydroxybutyrate + H2O <=> Poly[(R)-3-hydroxybutanoate]x + (R)-3-((R)-3-Hydroxybutanoyloxy)butanoate (R05118, EC 3.1.1.75). Catalysed by poly(3-hydroxybutyrate) depolymerase: AEM42_04885.
- 3-Oxopropanoate <=> beta-Alanine. L-Alanine + 3-Oxopropanoate <=> Pyruvate + beta-Alanine (R00907, EC 2.6.1.18). Catalysed by beta-alanine--pyruvate transaminase: AEM42_13570.
- 3-Oxopropanoate <=> beta-Alanine. beta-Alanine + 2-Oxoglutarate <=> 3-Oxopropanoate + L-Glutamate (R00908, EC 2.6.1.19). Catalysed by 4-aminobutyrate aminotransferase / (S)-3-amino-2-methylpropionate transaminase / 5-aminovalerate transaminase: AEM42_01370.
- Methylmalonate <=> (R)-Methylmalonyl-CoA. Methylmalonate + CoA + ATP <=> (R)-Methylmalonyl-CoA + AMP + Diphosphate (R03383, EC 6.2.1.-). Catalysed by malonyl-CoA/methylmalonyl-CoA synthetase: AEM42_08650.
- Propanoyl-CoA <=> 2-Methylacetoacetyl-CoA. Propanoyl-CoA + Acetyl-CoA <=> CoA + 2-Methylacetoacetyl-CoA (R00927, EC 2.3.1.16). Catalysed by acetyl-CoA acyltransferase: AEM42_14425.
- L-Glutamate <=> L-Glutamine. L-Glutamine + H2O <=> L-Glutamate + Ammonia (R00256, EC 6.3.5.5). Catalysed by carbamoyl-phosphate synthase large subunit: carB; carbamoyl-phosphate synthase small subunit: AEM42_05890.
- 2-Oxoglutarate <=> L-Glutamate. 2 L-Glutamate + NADP+ <=> L-Glutamine + 2-Oxoglutarate + NADPH + H+ (R00114, EC 1.4.1.13). Catalysed by glutamate synthase (NADPH) large chain: AEM42_03425; glutamate synthase (NADPH) small chain: gltD.
- L-Glutamate <=> (S)-1-Pyrroline-5-carboxylate. (S)-1-Pyrroline-5-carboxylate + NAD+ + 2 H2O <=> L-Glutamate + NADH + H+ (R00707, EC 1.2.1.88). Catalysed by RHH-type transcriptional regulator, proline utilization regulon repressor / proline dehydrogenase / delta 1-pyrroline-5-carboxylate dehydrogenase: AEM42_05855.
- 2-Oxoglutarate <=> L-Glutamate. L-Glutamate + NAD+ + H2O <=> 2-Oxoglutarate + Ammonia + NADH + H+ (R00243, EC 1.4.1.2). Catalysed by glutamate dehydrogenase: AEM42_08545.
- Glyoxylate <=> Glycolate. Glycolate + NADP+ <=> Glyoxylate + NADPH + H+ (R00465, EC 1.1.1.79). Catalysed by glyoxylate/hydroxypyruvate/2-ketogluconate reductase: AEM42_04140; glyoxylate/hydroxypyruvate reductase: AEM42_13490.
- (4R)-4-Hydroxy-2-oxoglutarate <=> L-erythro-4-Hydroxyglutamate. L-erythro-4-Hydroxyglutamate + 2-Oxoglutarate <=> (4R)-4-Hydroxy-2-oxoglutarate + L-Glutamate (R05052, EC 2.6.1.1). Catalysed by aspartate aminotransferase: AEM42_08550.
- L-erythro-4-Hydroxyglutamate <=> L-1-Pyrroline-3-hydroxy-5-carboxylate. L-1-Pyrroline-3-hydroxy-5-carboxylate + NAD+ + 2 H2O <=> L-erythro-4-Hydroxyglutamate + NADH + H+ (R04444, EC 1.2.1.88). Catalysed by RHH-type transcriptional regulator, proline utilization regulon repressor / proline dehydrogenase / delta 1-pyrroline-5-carboxylate dehydrogenase: AEM42_05855.
- L-erythro-4-Hydroxyglutamate <=> L-1-Pyrroline-3-hydroxy-5-carboxylate. L-1-Pyrroline-3-hydroxy-5-carboxylate + NADP+ + 2 H2O <=> L-erythro-4-Hydroxyglutamate + NADPH + H+ (R04445, EC 1.2.1.88). Catalysed by RHH-type transcriptional regulator, proline utilization regulon repressor / proline dehydrogenase / delta 1-pyrroline-5-carboxylate dehydrogenase: AEM42_05855.
- L-erythro-4-Hydroxyglutamate <=> L-4-Hydroxyglutamate semialdehyde. L-erythro-4-Hydroxyglutamate + NADH + H+ <=> L-4-Hydroxyglutamate semialdehyde + NAD+ + H2O (R05051, EC 1.2.1.88). Catalysed by RHH-type transcriptional regulator, proline utilization regulon repressor / proline dehydrogenase / delta 1-pyrroline-5-carboxylate dehydrogenase: AEM42_05855.
- (4R)-4-Hydroxy-2-oxoglutarate <=> L-erythro-4-Hydroxyglutamate. D-Aspartate + (4R)-4-Hydroxy-2-oxoglutarate <=> Oxaloacetate + L-erythro-4-Hydroxyglutamate (R05053, EC 2.6.1.21). Catalysed by D-alanine transaminase: AEM42_01525.
- Glyoxylate <=> Glycolate. Glycolate + Acceptor <=> Glyoxylate + Reduced acceptor (R00476, EC 1.1.99.14). Catalysed by glycolate dehydrogenase FAD-linked subunit: AEM42_06445, AEM42_14325; glycolate dehydrogenase FAD-binding subunit: glcE; glycolate dehydrogenase iron-sulfur subunit: glcF.
- L-Serine + Glyoxylate <=> Glycine + Hydroxypyruvate. L-Serine + Pyruvate <=> Hydroxypyruvate + L-Alanine (R00585, EC 2.6.1.51). Catalysed by alanine-glyoxylate transaminase / serine-glyoxylate transaminase / serine-pyruvate transaminase: AEM42_08580.
- Glycine <=> L-Threonine. L-Threonine <=> Glycine + Acetaldehyde (R00751, EC 4.1.2.48). Catalysed by threonine aldolase: AEM42_14525.
- Acetate <=> Acetyl adenylate. ATP + Acetate <=> Diphosphate + Acetyl adenylate (R00316, EC 6.2.1.1). Catalysed by acetyl-CoA synthetase: AEM42_13155, AEM42_13165.
- Acetyl adenylate <=> Acetyl-CoA. Acetyl adenylate + CoA <=> AMP + Acetyl-CoA (R00236, EC 6.2.1.1). Catalysed by acetyl-CoA synthetase: AEM42_13155, AEM42_13165.
- Acetaldehyde <=> Acetate. Acetaldehyde + NAD+ + H2O <=> Acetate + NADH + H+ (R00710, EC 1.2.1.3). Catalysed by aldehyde dehydrogenase (NAD+): AEM42_10800.
- Methylphosphonate <=> alpha-D-Ribose 1-methylphosphonate 5-triphosphate. ATP + Methylphosphonate <=> alpha-D-Ribose 1-methylphosphonate 5-triphosphate + Adenine (R10185, EC 2.7.8.37). Catalysed by alpha-D-ribose 1-methylphosphonate 5-triphosphate synthase subunit PhnL: AEM42_01565; alpha-D-ribose 1-methylphosphonate 5-triphosphate synthase subunit PhnI: AEM42_01580; alpha-D-ribose 1-methylphosphonate 5-triphosphate synthase subunit PhnH: AEM42_01585; alpha-D-ribose 1-methylphosphonate 5-triphosphate synthase subunit PhnG: AEM42_01590.
- alpha-D-Ribose 1-methylphosphonate 5-triphosphate <=> alpha-D-Ribose 1-methylphosphonate 5-phosphate. alpha-D-Ribose 1-methylphosphonate 5-triphosphate + H2O <=> alpha-D-Ribose 1-methylphosphonate 5-phosphate + Diphosphate (R10186, EC 3.6.1.63). Catalysed by alpha-D-ribose 1-methylphosphonate 5-triphosphate diphosphatase: AEM42_01560.
- alpha-D-Ribose 1-methylphosphonate 5-phosphate <=> alpha-D-Ribose 1,2-cyclic phosphate 5-phosphate. alpha-D-Ribose 1-methylphosphonate 5-phosphate + S-Adenosyl-L-methionine + Reduced acceptor <=> alpha-D-Ribose 1,2-cyclic phosphate 5-phosphate + Methane + L-Methionine + 5'-Deoxyadenosine + Acceptor (R10204, EC 4.7.1.1). Catalysed by alpha-D-ribose 1-methylphosphonate 5-phosphate C-P lyase: AEM42_01575.
- Acetyl phosphate <=> Acetate. Acetyl phosphate + H2O <=> Acetate + Orthophosphate (R00317, EC 3.6.1.7). Catalysed by acylphosphatase: AEM42_04935.
- Pyruvate <=> Acetyl-CoA. Pyruvate + CoA + NAD+ <=> Acetyl-CoA + CO2 + NADH + H+ (R00209, EC 1.2.1.104). Catalysed by pyruvate dehydrogenase E1 component: aceE (AEM42_07955); dihydrolipoyl dehydrogenase: AEM42_06135, AEM42_07905.
- Pyruvate <=> L-Cysteine. L-Cysteine + H2O <=> Hydrogen sulfide + Pyruvate + Ammonia (R00782, EC 4.4.1.13). Catalysed by cysteine-S-conjugate beta-lyase: AEM42_14740.
- L-Cystine <=> Thiocysteine. L-Cystine + H2O <=> Pyruvate + Ammonia + Thiocysteine (R02408, EC 4.4.1.13). Catalysed by cysteine-S-conjugate beta-lyase: AEM42_14740.
- L-Cysteate <=> 3-Sulfopyruvate. L-Cysteate + 2-Oxoglutarate <=> 3-Sulfopyruvate + L-Glutamate (R02433, EC 2.6.1.1). Catalysed by aspartate aminotransferase: AEM42_08550.
- Pyruvate <=> D-Alanine. D-Alanine + 2-Oxoglutarate <=> Pyruvate + D-Glutamate (R01148, EC 2.6.1.21). Catalysed by D-alanine transaminase: AEM42_01525.
- D-Alanine <=> D-Alanyl-D-alanine. ATP + 2 D-Alanine <=> ADP + Orthophosphate + D-Alanyl-D-alanine (R01150, EC 6.3.2.4). Catalysed by D-alanine-D-alanine ligase: AEM42_04650.
- Pyruvate <=> D-Alanine. D-Amino acid + Pyruvate <=> 2-Oxo acid + D-Alanine (R01344, EC 2.6.1.21). Catalysed by D-alanine transaminase: AEM42_01525.
- Pyruvate <=> Mercaptopyruvate. Mercaptopyruvate + Thioredoxin <=> Hydrogen sulfide + Pyruvate + Thioredoxin disulfide (R03105, EC 2.8.1.2). Catalysed by thiosulfate/3-mercaptopyruvate sulfurtransferase: AEM42_15370.
- 3-Sulfinylpyruvate <=> 3-Sulfino-L-alanine. 3-Sulfino-L-alanine + 2-Oxoglutarate <=> 3-Sulfinylpyruvate + L-Glutamate (R02619, EC 2.6.1.1). Catalysed by aspartate aminotransferase: AEM42_08550.
- L-Cysteine + [Enzyme]-cysteine <=> [Enzyme]-S-sulfanylcysteine. [Enzyme]-cysteine + L-Cysteine <=> [Enzyme]-S-sulfanylcysteine + L-Alanine (R07460, EC 2.8.1.7). Catalysed by cysteine desulfurase: AEM42_13530.
- Mercaptopyruvate <=> L-Cysteine. L-Cysteine + 2-Oxoglutarate <=> Mercaptopyruvate + Glutamate (R00896, EC 2.6.1.1). Catalysed by aspartate aminotransferase: AEM42_08550.
- Phosphoenolpyruvate <=> Pyruvate. Nucleoside triphosphate + Pyruvate <=> NDP + Phosphoenolpyruvate (R02320, EC 2.7.1.40). Catalysed by pyruvate kinase: AEM42_00115.
- Oxaloacetate <=> L-Aspartate. L-Aspartate + H2O + Oxygen <=> Oxaloacetate + Ammonia + Hydrogen peroxide (R00357, EC 1.4.3.16). Catalysed by L-aspartate oxidase: AEM42_10685.
- 2-Oxoglutarate <=> Succinyl-CoA. 2-Oxoglutarate + CoA + NAD+ <=> Succinyl-CoA + CO2 + NADH + H+ (R08549, EC 1.2.1.105). Catalysed by 2-oxoglutarate dehydrogenase E1 component: sucA; dihydrolipoyl dehydrogenase: AEM42_06135, AEM42_07905; 2-oxoglutarate dehydrogenase E2 component (dihydrolipoamide succinyltransferase): AEM42_06125.
- (3S)-Citramalyl-CoA <=> Itaconyl-CoA. (3S)-Citramalyl-CoA <=> Itaconyl-CoA + H2O (R02491, EC 4.2.1.56). Catalysed by itaconyl-CoA hydratase: AEM42_06475.

Name of this pathway: Metabolic pathways - Betaproteobacteria bacterium UKL13-2
KEGG pathway beb01100
